1319.3 (emmamglass/PATHGENN): Sulfur metabolism
Organism: Streptococcus sp. 'group B'
4 reactions and 4 genes.
The model file names no subsystems; reactions are grouped by the subsystem or pathway that their identifiers have in BiGG, VMH, KEGG or MetaCyc, so a group may be only a fragment of its pathway.
Gene identifiers with a prefix, such as cdc:CD196_1175, appear to be sequence matches in KEGG and can belong to other species.

1. 3'-Phospho-5'-Adenylyl Sulfate 3'-Phosphohydrolase (rxn33222_c), EC 3.1.3.7
   H2O + 3-phosphoadenylylsulfate → Phosphate + APS  (cytosol)
   Genes: cdc:CD196_1175 or sagt:GBSCOH1_0522

2. thiosulfate:cyanide sulfurtranserase (rxn01416_c), EC 2.8.1.1
   HCN + H2S2O3 ⇌ Thiocyanate + H+ + Sulfite  (cytosol)
   Genes: fgu:SD28_01075

3. alkanesulfonate, reduced-FMN:oxygen oxidoreductase (rxn07204_c), EC 1.14.14.5
   Alkanesulfonate + O2 + FMNH2 ⇌ H2O + FMN + Sulfite + RCHO  (cytosol)
   Genes: pam:PANA_1376

4. L-Homocysteine Hydrogen-Sulfide-Lyase (Deaminating; 2-Oxobutanoate-Forming) (rxn00949_c), EC 4.4.1.2
   H2O + Homocysteine → NH3 + H+ + 2-Oxobutyrate + H2S  (cytosol)